Path2Models BMID000000141274: Tetracycline biosynthesis
Organism: Teredinibacter turnerae (strain ATCC 39867 / T7901)
1 reaction and 4 genes.
The model assigns no subsystems; reactions are grouped by the KEGG pathway of their KEGG reaction, so a group may be only a fragment of its pathway. Arrows are two-way because the pipeline did not curate directions.

1. Acetyl-CoA:carbon-dioxide ligase (ADP-forming) (MNXR358_i), EC 6.4.1.2
   H(+) + malonyl-CoA(5-) + ADP + phosphate <=> acetyl-CoA(4-) + ATP + bicarbonate  (intracellular)
   Genes: TERTU_1077 or TERTU_2493 or TERTU_3079 or TERTU_3080
   KEGG R00742

Genes: TERTU_1077, TERTU_2493, TERTU_3079, TERTU_3080